tetrapyrrole biosynthesis I (from glutamate) in an organism or community that the file does not name
Subsystem of AC (cumbof/muODE), a genome-scale metabolic model of an organism or community that the file does not name. It holds 6 reactions and 6 genes.

- 2 5-Aminolevulinate -> 2 H2O + H+ + Porphobilinogen in the cytosol. 5-aminolevulinate hydro-lyase (adding 5-aminolevulinate and cyclizing; porphobilinogen-forming) (EC 4.2.1.24), encoded by CP102254_1_1677. KEGG R00036; MetaNetX MNXR103095.
- H2O + 4 Porphobilinogen -> 4 NH3 + Hydroxymethylbilane in the cytosol. porphobilinogen:(4-[2-carboxyethyl]-3-[carboxymethyl]pyrrol-2-yl)methyltransferase (hydrolysing) (EC 2.5.1.61), encoded by CP102254_1_1676. KEGG R00084; MetaNetX MNXR100658.
- Hydroxymethylbilane <-> H2O + UroporphyrinogenIII in the cytosol. Hydroxymethylbilane hydro-lyase(cyclizing) (EC 4.2.1.75), encoded by CP102254_1_1722. KEGG R03165; MetaNetX MNXR105139.
- 5-Aminolevulinate <-> L-Glutamate1-semialdehyde in the cytosol. (S)-4-Amino-5-oxopentanoate 4,5-aminomutase (EC 5.4.3.8), encoded by CP102254_1_1678. KEGG R02272; MetaNetX MNXR99850.
- H+ + NADPH + L-Glutamyl-tRNA-Glu -> NADP + L-Glutamate1-semialdehyde + tRNA-Glu in the cytosol. L-glutamate-semialdehyde: NADP+ oxidoreductase(L-glutamyl-tRNA(Glu)-forming) (EC 1.2.1.70), encoded by CP102254_1_1674. KEGG R04109; MetaNetX MNXR100294.
- ATP + L-Glutamate + tRNA-Glu -> PPi + H+ + AMP + L-Glutamyl-tRNA-Glu in the cytosol. L-Glutamate:tRNA(Glu) ligase (AMP-forming) (EC 6.1.1.17), encoded by CP102254_1_2279. KEGG R05578; MetaNetX MNXR100295.

Genes: CP102254_1_1677, CP102254_1_1676, CP102254_1_1678, CP102254_1_1722, CP102254_1_1674, CP102254_1_2279